Biosynthesis of nucleotide sugars - Sulfitobacter sp. SK012
KEGG pathway sulz01250
Organism: Sulfitobacter sp. SK012 (Prokaryotes > Bacteria > Alphaproteobacteria > Sulfitobacter)
Derived from the reference map by orthology, which does not show that the pathway is active here.
Class: Pathway map

[UDP-MurNAc biosynthesis, Fru-6P => UDP-MurNAc (module M00995, complete in this genome)]
1) D-Fructose 6-phosphate => D-Glucosamine 6-phosphate. L-Glutamine + D-Fructose 6-phosphate <=> L-Glutamate + D-Glucosamine 6-phosphate (R00768, EC 2.6.1.16). Catalysed by glutamine---fructose-6-phosphate transaminase (isomerizing): C1J03_05050, glmS (C1J03_08545).
2) D-Glucosamine 6-phosphate => alpha-D-Glucosamine 1-phosphate. alpha-D-Glucosamine 1-phosphate <=> D-Glucosamine 6-phosphate (R02060, EC 5.4.2.10). Catalysed by phosphoglucosamine mutase: C1J03_15925.
3) alpha-D-Glucosamine 1-phosphate => N-Acetyl-alpha-D-glucosamine 1-phosphate. Acetyl-CoA + alpha-D-Glucosamine 1-phosphate <=> CoA + N-Acetyl-alpha-D-glucosamine 1-phosphate (R05332, EC 2.3.1.157). Catalysed by bifunctional UDP-N-acetylglucosamine pyrophosphorylase / glucosamine-1-phosphate N-acetyltransferase: glmU (C1J03_08550).
4) N-Acetyl-alpha-D-glucosamine 1-phosphate => UDP-N-acetyl-alpha-D-glucosamine. UTP + N-Acetyl-alpha-D-glucosamine 1-phosphate <=> Diphosphate + UDP-N-acetyl-alpha-D-glucosamine (R00416, EC 2.7.7.23). Catalysed by bifunctional UDP-N-acetylglucosamine pyrophosphorylase / glucosamine-1-phosphate N-acetyltransferase: glmU.
5) UDP-N-acetyl-alpha-D-glucosamine => UDP-N-acetyl-3-(1-carboxyvinyl)-D-glucosamine. Phosphoenolpyruvate + UDP-N-acetyl-alpha-D-glucosamine <=> UDP-N-acetyl-3-(1-carboxyvinyl)-D-glucosamine + Orthophosphate (R00660, EC 2.5.1.7). Catalysed by UDP-N-acetylglucosamine 1-carboxyvinyltransferase: murA (C1J03_19850).
6) UDP-N-acetyl-3-(1-carboxyvinyl)-D-glucosamine => UDP-N-acetylmuramate. UDP-N-acetylmuramate + NAD+ <=> UDP-N-acetyl-3-(1-carboxyvinyl)-D-glucosamine + NADH + H+ (R03191, EC 1.3.1.98). Catalysed by UDP-N-acetylmuramate dehydrogenase: C1J03_08305. Alternatively: UDP-N-acetylmuramate + NADP+ <=> UDP-N-acetyl-3-(1-carboxyvinyl)-D-glucosamine + NADPH + H+ (R03192, EC 1.3.1.98). Catalysed by UDP-N-acetylmuramate dehydrogenase: C1J03_08305.

[UDP-Glc biosynthesis, Glc => UDP-Glc (module M00549, complete in this genome)]
1) alpha-D-Glucose => alpha-D-Glucose 6-phosphate. ATP + alpha-D-Glucose <=> ADP + alpha-D-Glucose 6-phosphate (R01786, EC 2.7.1.2). Catalysed by glucokinase: C1J03_19495, C1J03_24760.
2) alpha-D-Glucose 6-phosphate => D-Glucose 1-phosphate. D-Glucose 1-phosphate <=> alpha-D-Glucose 6-phosphate (R00959, EC 5.4.2.2). Catalysed by phosphoglucomutase: C1J03_22315; phosphomannomutase / phosphoglucomutase: C1J03_17940.
3) D-Glucose 1-phosphate => UDP-glucose. UTP + D-Glucose 1-phosphate <=> Diphosphate + UDP-glucose (R00289, EC 2.7.7.9). Catalysed by UTP--glucose-1-phosphate uridylyltransferase: galU (C1J03_00680).

[GDP-Man biosynthesis, Fru-6P => GDP-Man (module M01000, complete in this genome)]
1) D-Fructose 6-phosphate <=> D-Mannose 6-phosphate. D-Mannose 6-phosphate <=> D-Fructose 6-phosphate (R00772, EC 5.3.1.8). Catalysed by mannose-1-phosphate guanylyltransferase / mannose-6-phosphate isomerase: C1J03_00265, C1J03_12105, C1J03_23165.
2) D-Mannose 6-phosphate <=> D-Mannose 1-phosphate (R01818, EC 5.4.2.8). Catalysed by phosphomannomutase / phosphoglucomutase: C1J03_17940.
3) D-Mannose 1-phosphate => GDP-mannose. GTP + D-Mannose 1-phosphate <=> Diphosphate + GDP-mannose (R00885, EC 2.7.7.13). Catalysed by mannose-1-phosphate guanylyltransferase / mannose-6-phosphate isomerase: C1J03_00265, C1J03_12105, C1J03_23165.

[GDP-L-Fuc biosynthesis, GDP-Man => GDP-L-Fuc (module M01016, complete in this genome)]
1) GDP-mannose => GDP-4-dehydro-6-deoxy-D-mannose. GDP-mannose <=> GDP-4-dehydro-6-deoxy-D-mannose + H2O (R00888, EC 4.2.1.47). Catalysed by GDPmannose 4,6-dehydratase: C1J03_00235, gmd (C1J03_00255).
2) GDP-4-dehydro-6-deoxy-D-mannose => GDP-L-fucose. GDP-L-fucose + NADP+ <=> GDP-4-dehydro-6-deoxy-D-mannose + NADPH + H+ (R05692, EC 1.1.1.271). Catalysed by GDP-L-fucose synthase: C1J03_00260.

[UDP-Galf biosynthesis, UDP-Glc => UDP-Galf (module M01004, complete in this genome)]
1) UDP-glucose <=> UDP-alpha-D-galactose (R00291, EC 5.1.3.2). Catalysed by UDP-glucose 4-epimerase: galE (C1J03_00685), C1J03_15395.
2) UDP-alpha-D-galactose <=> UDP-alpha-D-galactofuranose (R00505, EC 5.4.99.9). Catalysed by UDP-galactopyranose mutase: glf (C1J03_19605).

[CMP-KDO biosynthesis, ribulose-5P => CMP-KDO (module M00063, partly present)]
1) D-Ribulose 5-phosphate => D-Arabinose 5-phosphate. D-Arabinose 5-phosphate <=> D-Ribulose 5-phosphate (R01530, EC 5.3.1.13). Catalysed by arabinose-5-phosphate isomerase: C1J03_00735.
2) D-Arabinose 5-phosphate => 3-Deoxy-D-manno-octulosonate 8-phosphate. 3-Deoxy-D-manno-octulosonate 8-phosphate + Orthophosphate <=> Phosphoenolpyruvate + D-Arabinose 5-phosphate + H2O (R03254, EC 2.5.1.55). Catalysed by 2-dehydro-3-deoxyphosphooctonate aldolase (KDO 8-P synthase): C1J03_17945.
3) 3-Deoxy-D-manno-octulosonate 8-phosphate => 3-Deoxy-D-manno-octulosonate. Reaction R03350. No gene is listed for this step.
4) 3-Deoxy-D-manno-octulosonate => CMP-3-deoxy-D-manno-octulosonate. CTP + 3-Deoxy-D-manno-octulosonate <=> Diphosphate + CMP-3-deoxy-D-manno-octulosonate (R03351, EC 2.7.7.38). Catalysed by 3-deoxy-manno-octulosonate cytidylyltransferase (CMP-KDO synthetase): C1J03_00670.

[UDP-MurNAc biosynthesis, anhMurNAc => UDP-MurNAc (module M00996, partly present)]
1) 1,6-Anhydro-N-acetyl-beta-muramate => N-Acetylmuramic acid 6-phosphate. ATP + 1,6-Anhydro-N-acetyl-beta-muramate + H2O <=> ADP + N-Acetylmuramic acid 6-phosphate (R12755, EC 2.7.1.170). Catalysed by anhydro-N-acetylmuramic acid kinase: C1J03_09430.
2) N-Acetylmuramic acid 6-phosphate => N-Acetylmuramate. Reaction R11785. No gene is listed for this step.
3) N-Acetylmuramate => N-Acetylmuramic acid alpha-1-phosphate. N-Acetylmuramate + ATP <=> N-Acetylmuramic acid alpha-1-phosphate + ADP (R11024, EC 2.7.1.221). Catalysed by N-acetylmuramate 1-kinase: C1J03_00295.
4) N-Acetylmuramic acid alpha-1-phosphate => UDP-N-acetylmuramate. N-Acetylmuramic acid alpha-1-phosphate + UTP <=> UDP-N-acetylmuramate + Diphosphate (R11025, EC 2.7.7.99). Catalysed by N-acetyl-alpha-D-muramate 1-phosphate uridylyltransferase: C1J03_00300.

[CDP-Abe biosynthesis, Glc-1P => CDP-Abe (module M01030, partly present)]
1) D-Glucose 1-phosphate => CDP-glucose. CTP + D-Glucose 1-phosphate <=> Diphosphate + CDP-glucose (R00956, EC 2.7.7.33). Catalysed by glucose-1-phosphate cytidylyltransferase: rfbF (C1J03_20490).
2) CDP-glucose => CDP-4-dehydro-6-deoxy-D-glucose. CDP-glucose <=> CDP-4-dehydro-6-deoxy-D-glucose + H2O (R02426, EC 4.2.1.45). Catalysed by CDP-glucose 4,6-dehydratase: rfbG (C1J03_20495).
3) CDP-4-dehydro-6-deoxy-D-glucose => CDP-4-dehydro-3,6-dideoxy-D-glucose. Reaction R03391 or R03392. No gene is listed for this step.
4) CDP-4-dehydro-3,6-dideoxy-D-glucose => CDP-abequose. Reaction R08711. No gene is listed for this step.

[Further reactions]
- Sedoheptulose 7-phosphate <=> D-glycero-beta-D-manno-Heptose 7-phosphate (R05645, EC 5.3.1.28). Catalysed by D-sedoheptulose 7-phosphate isomerase: C1J03_19550.
- dTDP-4-oxo-6-deoxy-D-glucose <=> dTDP-4-dehydro-beta-L-rhamnose (R06514, EC 5.1.3.13). Catalysed by dTDP-4-dehydrorhamnose 3,5-epimerase: C1J03_20500.
- Sedoheptulose 7-phosphate <=> D-glycero-alpha-D-manno-Heptose 7-phosphate (R09769, EC 5.3.1.28). Catalysed by D-sedoheptulose 7-phosphate isomerase: C1J03_19550.
- UDP-glucuronate <=> UDP-D-galacturonate (R01385, EC 5.1.3.6). Catalysed by UDP-glucuronate 4-epimerase: C1J03_22640.
- D-Glucose 1-phosphate => ADP-glucose. ATP + D-Glucose 1-phosphate <=> Diphosphate + ADP-glucose (R00948, EC 2.7.7.27). Catalysed by glucose-1-phosphate adenylyltransferase: glgC (C1J03_22300).
- GDP-mannose => GDP-D-mannuronate. GDP-mannose + H2O + 2 NAD+ <=> GDP-D-mannuronate + 2 NADH + 2 H+ (R00880, EC 1.1.1.132). Catalysed by GDP-mannose 6-dehydrogenase: C1J03_23160.
- alpha-D-Glucose 6-phosphate <=> D-Fructose 6-phosphate (R13199, EC 5.3.1.9). Catalysed by glucose-6-phosphate isomerase: C1J03_12390.
- UDP-L-arabinose <=> UDP-L-arabinofuranose (R09009, EC 5.4.99.9). Catalysed by UDP-galactopyranose mutase: glf.
- N-Acetyl-D-glucosamine => N-Acetyl-alpha-D-glucosamine 1-phosphate. N-Acetyl-D-glucosamine + ATP <=> N-Acetyl-alpha-D-glucosamine 1-phosphate + ADP (R08968, EC 2.7.1.162, 2.7.1.-). Catalysed by N-acetylmuramate 1-kinase: C1J03_00295.
- D-Fructose => D-Fructose 6-phosphate. ATP + D-Fructose <=> ADP + D-Fructose 6-phosphate (R00760, EC 2.7.1.4). Catalysed by fructokinase: C1J03_00830.

[Modules complete in this genome]
- UDP-Glc biosynthesis, Glc => UDP-Glc (M00549)
- UDP-GlcNAc biosynthesis, prokaryotes, Fru-6P => UDP-GlcNAc (M00909)
- UDP-MurNAc biosynthesis, Fru-6P => UDP-MurNAc (M00995)
- GDP-L-Fuc biosynthesis, GDP-Man => GDP-L-Fuc (M01016)
- UDP-Galf biosynthesis, UDP-Glc => UDP-Galf (M01004)
- GDP-Man biosynthesis, Fru-6P => GDP-Man (M01000)
